Glyoxylate Metabolism in an organism or community that the file does not name
Subsystem of P2_E7 (Mvgnu/glyclact), a genome-scale metabolic model of an organism or community that the file does not name. It holds 4 reactions and 1 gene.
The model file names no subsystems; reactions are grouped by the subsystem or pathway that their identifiers have in BiGG, VMH, KEGG or MetaCyc, so a group may be only a fragment of its pathway.

1. Dehydroglycine Hydratase
   Dehydroglycine + H2O + H+ → Glyoxylate + Ammonium  (cytosol)
   Genes: none (spontaneous)

2. Glycolate dehydrogenase (NAD), EC 1.1.1.26, 1.1.1.29, 1.1.1.79
   Glyoxylate + H+ + NADH → Glycolate + NAD+  (cytosol)
   Genes: HLNFMLOO_02393
   Rhea 18229, 18230; KEGG R00717; MetaNetX MNXR100331

3. Glycolate dehydrogenase (NADP), EC 1.1.1.79
   Glyoxylate + H+ + NADPH → Glycolate + NADP+  (cytosol)
   Genes: HLNFMLOO_02393
   Rhea 10992, 10993; KEGG R00465; MetaNetX MNXR100332

4. Glycerate kinase, EC 2.7.1.31
   ATP + (R)-Glycerate → 3-Phospho-D-glycerate + ADP + H+  (cytosol)
   Rhea 23516, 23517; KEGG R01514; MetaNetX MNXR100328